# Metabolic pathways - Edwardsiella anguillarum (part 2 of 8)
KEGG pathway ete01100
Organism: Edwardsiella anguillarum (Prokaryotes > Bacteria > Enterobacteria > Edwardsiella)
Derived from the reference map by orthology, which does not show that the pathway is active here.

[Histidine biosynthesis, PRPP => histidine (module M00026, complete in this genome)]
7) 3-(Imidazol-4-yl)-2-oxopropyl phosphate <=> L-Histidinol phosphate. L-Histidinol phosphate + 2-Oxoglutarate <=> 3-(Imidazol-4-yl)-2-oxopropyl phosphate + L-Glutamate (R03243, EC 2.6.1.9). Catalysed by histidinol-phosphate aminotransferase: hisC (ETEE_0299), ETEE_2206.
8) L-Histidinol phosphate <=> L-Histidinol. L-Histidinol phosphate + H2O <=> L-Histidinol + Orthophosphate (R03013, EC 3.1.3.15). Catalysed by imidazoleglycerol-phosphate dehydratase / histidinol-phosphatase: hisB.
9) L-Histidinol <=> L-Histidinal. L-Histidinol + NAD+ <=> L-Histidinal + NADH + H+ (R03012, EC 1.1.1.23). Catalysed by histidinol dehydrogenase: hisD (ETEE_0298).
10) L-Histidinal <=> L-Histidine. L-Histidinal + H2O + NAD+ <=> L-Histidine + NADH + H+ (R01163, EC 1.1.1.23). Catalysed by histidinol dehydrogenase: hisD.

[KDO2-lipid A biosynthesis, Raetz pathway, LpxL-LpxM type (module M00060, complete in this genome)]
1) UDP-N-acetyl-alpha-D-glucosamine <=> UDP-3-O-(3-hydroxytetradecanoyl)-N-acetylglucosamine. (3R)-3-Hydroxytetradecanoyl-[acyl-carrier protein] + UDP-N-acetyl-alpha-D-glucosamine <=> Acyl-carrier protein + UDP-3-O-(3-hydroxytetradecanoyl)-N-acetylglucosamine (R04567, EC 2.3.1.129). Catalysed by UDP-N-acetylglucosamine acyltransferase: lpxA (ETEE_2510).
2) UDP-3-O-(3-hydroxytetradecanoyl)-N-acetylglucosamine <=> UDP-3-O-(3-hydroxytetradecanoyl)-D-glucosamine. UDP-3-O-(3-hydroxytetradecanoyl)-N-acetylglucosamine + H2O <=> UDP-3-O-(3-hydroxytetradecanoyl)-D-glucosamine + Acetate (R04587, EC 3.5.1.108). Catalysed by UDP-3-O-[3-hydroxymyristoyl] N-acetylglucosamine deacetylase: lpxC (ETEE_2410).
3) UDP-3-O-(3-hydroxytetradecanoyl)-D-glucosamine <=> UDP-2,3-bis(3-hydroxytetradecanoyl)glucosamine. UDP-3-O-(3-hydroxytetradecanoyl)-D-glucosamine + (3R)-3-Hydroxytetradecanoyl-[acyl-carrier protein] <=> UDP-2,3-bis(3-hydroxytetradecanoyl)glucosamine + Acyl-carrier protein (R04550, EC 2.3.1.191). Catalysed by UDP-3-O-[3-hydroxymyristoyl] glucosamine N-acyltransferase: lpxD (ETEE_2508).
4) UDP-2,3-bis(3-hydroxytetradecanoyl)glucosamine <=> Lipid X. UDP-2,3-bis(3-hydroxytetradecanoyl)glucosamine + H2O <=> UMP + Lipid X (R04549, EC 3.6.1.54). Catalysed by UDP-2,3-diacylglucosamine hydrolase: lpxH (ETEE_0803).
5) UDP-2,3-bis(3-hydroxytetradecanoyl)glucosamine + Lipid X <=> Lipid A disaccharide. UDP-2,3-bis(3-hydroxytetradecanoyl)glucosamine + Lipid X <=> UDP + Lipid A disaccharide (R04606, EC 2.4.1.182). Catalysed by lipid-A-disaccharide synthase: lpxB (ETEE_2511).
6) Lipid A disaccharide <=> 2,3,2'3'-Tetrakis(3-hydroxytetradecanoyl)-D-glucosaminyl-1,6-beta-D-glucosamine 1,4'-bisphosphate. ATP + Lipid A disaccharide <=> ADP + 2,3,2'3'-Tetrakis(3-hydroxytetradecanoyl)-D-glucosaminyl-1,6-beta-D-glucosamine 1,4'-bisphosphate (R04657, EC 2.7.1.130). Catalysed by tetraacyldisaccharide 4'-kinase: lpxK (ETEE_0157).
7) 2,3,2'3'-Tetrakis(3-hydroxytetradecanoyl)-D-glucosaminyl-1,6-beta-D-glucosamine 1,4'-bisphosphate <=> 3-Deoxy-D-manno-octulosonyl-lipid IV(A). 2,3,2'3'-Tetrakis(3-hydroxytetradecanoyl)-D-glucosaminyl-1,6-beta-D-glucosamine 1,4'-bisphosphate + CMP-3-deoxy-D-manno-octulosonate <=> 3-Deoxy-D-manno-octulosonyl-lipid IV(A) + CMP (R04658, EC 2.4.99.12). Catalysed by 3-deoxy-D-manno-octulosonic-acid transferase: kdtA (ETEE_1832).
8) 3-Deoxy-D-manno-octulosonyl-lipid IV(A) <=> KDO2-lipid IVA. 3-Deoxy-D-manno-octulosonyl-lipid IV(A) + CMP-3-deoxy-D-manno-octulosonate <=> KDO2-lipid IVA + CMP (R05074, EC 2.4.99.13). Catalysed by 3-deoxy-D-manno-octulosonic-acid transferase: kdtA.
9) KDO2-lipid IVA <=> Lauroyl-KDO2-lipid IV(A). Dodecanoyl-[acyl-carrier protein] + KDO2-lipid IVA <=> Lauroyl-KDO2-lipid IV(A) + Acyl-carrier protein (R05146, EC 2.3.1.241). Catalysed by Kdo2-lipid IVA lauroyltransferase/acyltransferase: htrB (ETEE_2229).
10) Lauroyl-KDO2-lipid IV(A) <=> KDO2-lipid A. Tetradecanoyl-[acp] + Lauroyl-KDO2-lipid IV(A) <=> KDO2-lipid A + Acyl-carrier protein (R05075, EC 2.3.1.243). Catalysed by lauroyl-Kdo2-lipid IVA myristoyltransferase: msbB (ETEE_3443).

[Glycolysis (Embden-Meyerhof pathway), glucose => pyruvate (module M00001, complete in this genome)]
1) alpha-D-Glucose <=> alpha-D-Glucose 6-phosphate. ATP + alpha-D-Glucose <=> ADP + alpha-D-Glucose 6-phosphate (R01786, EC 2.7.1.2). Catalysed by glucokinase: glk (ETEE_2669), glk (ETEE_3094).
2) alpha-D-Glucose 6-phosphate <=> D-Fructose 6-phosphate. Reaction R13199 (pgi), as in step 9 of module M00004.
3) D-Fructose 6-phosphate <=> D-Fructose 1,6-bisphosphate. ATP + D-Fructose 6-phosphate <=> ADP + D-Fructose 1,6-bisphosphate (R00756, EC 2.7.1.11). Catalysed by 6-phosphofructokinase 1: pfkA (ETEE_1668); 6-phosphofructokinase 2: pfkB (ETEE_3865).
4) D-Fructose 1,6-bisphosphate <=> Glycerone phosphate + D-Glyceraldehyde 3-phosphate (R01068, EC 4.1.2.13). Catalysed by fructose-bisphosphate aldolase, class II: fbaA (ETEE_1186).
5) Glycerone phosphate <=> D-Glyceraldehyde 3-phosphate. D-Glyceraldehyde 3-phosphate <=> Glycerone phosphate (R01015, EC 5.3.1.1). Catalysed by triosephosphate isomerase (TIM): tpi (ETEE_1667).
6) D-Glyceraldehyde 3-phosphate <=> 3-Phospho-D-glyceroyl phosphate. D-Glyceraldehyde 3-phosphate + Orthophosphate + NAD+ <=> 3-Phospho-D-glyceroyl phosphate + NADH + H+ (R01061, EC 1.2.1.12). Catalysed by glyceraldehyde 3-phosphate dehydrogenase (phosphorylating): gapA (ETEE_3488).
7) 3-Phospho-D-glyceroyl phosphate <=> 3-Phospho-D-glycerate. ATP + 3-Phospho-D-glycerate <=> ADP + 3-Phospho-D-glyceroyl phosphate (R01512, EC 2.7.2.3). Catalysed by phosphoglycerate kinase: pgk (ETEE_1187).
8) 3-Phospho-D-glycerate <=> 2-Phospho-D-glycerate. 2-Phospho-D-glycerate <=> 3-Phospho-D-glycerate (R01518, EC 5.4.2.11, 5.4.2.12). Catalysed by 2,3-bisphosphoglycerate-dependent phosphoglycerate mutase: gpmA (ETEE_0665); 2,3-bisphosphoglycerate-independent phosphoglycerate mutase: gpmI (ETEE_1680); 2,3-bisphosphoglycerate-dependent phosphoglycerate mutase: gpmB (ETEE_2306).
9) 2-Phospho-D-glycerate <=> Phosphoenolpyruvate. 2-Phospho-D-glycerate <=> Phosphoenolpyruvate + H2O (R00658, EC 4.2.1.11). Catalysed by enolase 1/2/3: eno (ETEE_0343), eno (ETEE_0815).
10) Phosphoenolpyruvate <=> Pyruvate. ATP + Pyruvate <=> ADP + Phosphoenolpyruvate (R00200, EC 2.7.1.40). Catalysed by pyruvate kinase: pyk (ETEE_3445), pyk (ETEE_3898).

[Lysine biosynthesis, succinyl-DAP pathway, aspartate => lysine (module M00016, complete in this genome)]
1) L-Aspartate <=> 4-Phospho-L-aspartate. ATP + L-Aspartate <=> ADP + 4-Phospho-L-aspartate (R00480, EC 2.7.2.4). Catalysed by aspartate kinase: lysC (ETEE_1961); bifunctional aspartokinase / homoserine dehydrogenase 1: thrA (ETEE_2326); bifunctional aspartokinase / homoserine dehydrogenase 2: metL (ETEE_1646).
2) 4-Phospho-L-aspartate <=> L-Aspartate 4-semialdehyde. L-Aspartate 4-semialdehyde + Orthophosphate + NADP+ <=> 4-Phospho-L-aspartate + NADPH + H+ (R02291, EC 1.2.1.11). Catalysed by aspartate-semialdehyde dehydrogenase: asd (ETEE_1575).
3) L-Aspartate 4-semialdehyde <=> (2S,4S)-4-Hydroxy-2,3,4,5-tetrahydrodipicolinate. L-Aspartate 4-semialdehyde + Pyruvate <=> (2S,4S)-4-Hydroxy-2,3,4,5-tetrahydrodipicolinate + H2O (R10147, EC 4.3.3.7). Catalysed by 4-hydroxy-tetrahydrodipicolinate synthase: dapA (ETEE_3041), dapA (ETEE_3612).
4) (2S,4S)-4-Hydroxy-2,3,4,5-tetrahydrodipicolinate <=> 2,3,4,5-Tetrahydrodipicolinate. 2,3,4,5-Tetrahydrodipicolinate + NAD+ + H2O <=> (2S,4S)-4-Hydroxy-2,3,4,5-tetrahydrodipicolinate + NADH + H+ (R04198, EC 1.17.1.8). Catalysed by 4-hydroxy-tetrahydrodipicolinate reductase: dapB (ETEE_2354). Alternatively: 2,3,4,5-Tetrahydrodipicolinate + NADP+ + H2O <=> (2S,4S)-4-Hydroxy-2,3,4,5-tetrahydrodipicolinate + NADPH + H+ (R04199, EC 1.17.1.8). Catalysed by 4-hydroxy-tetrahydrodipicolinate reductase: dapB.
5) 2,3,4,5-Tetrahydrodipicolinate <=> N-Succinyl-2-L-amino-6-oxoheptanedioate. Succinyl-CoA + 2,3,4,5-Tetrahydrodipicolinate + H2O <=> CoA + N-Succinyl-2-L-amino-6-oxoheptanedioate (R04365, EC 2.3.1.117). Catalysed by 2,3,4,5-tetrahydropyridine-2,6-dicarboxylate N-succinyltransferase: dapD (ETEE_2495).
6) N-Succinyl-2-L-amino-6-oxoheptanedioate <=> N-Succinyl-LL-2,6-diaminoheptanedioate. N-Succinyl-LL-2,6-diaminoheptanedioate + 2-Oxoglutarate <=> N-Succinyl-2-L-amino-6-oxoheptanedioate + L-Glutamate (R04475, EC 2.6.1.17). Catalysed by acetylornithine/N-succinyldiaminopimelate aminotransferase: argD (ETEE_1475).
7) N-Succinyl-LL-2,6-diaminoheptanedioate <=> LL-2,6-Diaminoheptanedioate. N-Succinyl-LL-2,6-diaminoheptanedioate + H2O <=> Succinate + LL-2,6-Diaminoheptanedioate (R02734, EC 3.5.1.18). Catalysed by succinyl-diaminopimelate desuccinylase: dapE (ETEE_3049).
8) LL-2,6-Diaminoheptanedioate <=> meso-2,6-Diaminoheptanedioate (R02735, EC 5.1.1.7). Catalysed by diaminopimelate epimerase: dapF (ETEE_1882).
9) meso-2,6-Diaminoheptanedioate <=> L-Lysine. meso-2,6-Diaminoheptanedioate <=> L-Lysine + CO2 (R00451, EC 4.1.1.20). Catalysed by diaminopimelate decarboxylase: lysA (ETEE_1137), pvsE (ETEE_4028).

[Methionine biosynthesis, aspartate => homoserine => methionine (module M00017, complete in this genome)]
1) L-Aspartate <=> 4-Phospho-L-aspartate. Reaction R00480 (lysC, thrA, metL), as in step 1 of module M00016.
2) 4-Phospho-L-aspartate <=> L-Aspartate 4-semialdehyde. Reaction R02291 (asd), as in step 2 of module M00016.
3) L-Aspartate 4-semialdehyde <=> L-Homoserine. L-Homoserine + NAD+ <=> L-Aspartate 4-semialdehyde + NADH + H+ (R01773, EC 1.1.1.3). Catalysed by bifunctional aspartokinase / homoserine dehydrogenase 1: thrA; bifunctional aspartokinase / homoserine dehydrogenase 2: metL. Alternatively: L-Homoserine + NADP+ <=> L-Aspartate 4-semialdehyde + NADPH + H+ (R01775, EC 1.1.1.3). Catalysed by bifunctional aspartokinase / homoserine dehydrogenase 1: thrA; bifunctional aspartokinase / homoserine dehydrogenase 2: metL.
4) L-Homoserine <=> O-Succinyl-L-homoserine. Succinyl-CoA + L-Homoserine <=> CoA + O-Succinyl-L-homoserine (R01777, EC 2.3.1.46). Catalysed by homoserine O-succinyltransferase/O-acetyltransferase: metA (ETEE_1416).
5) O-Succinyl-L-homoserine <=> L-Cystathionine. O-Succinyl-L-homoserine + L-Cysteine <=> L-Cystathionine + Succinate (R03260, EC 2.5.1.48). Catalysed by cystathionine gamma-synthase: metB (ETEE_1647).
6) From the product of step 3: L-Homoserine <=> O-Phospho-L-homoserine. ATP + L-Homoserine <=> ADP + O-Phospho-L-homoserine (R01771, EC 2.7.1.39). Catalysed by homoserine kinase: thrB1 (ETEE_2327).
7) O-Phospho-L-homoserine <=> L-Cystathionine. Reaction R13363. No gene is listed for this step.
8) L-Cystathionine <=> L-Homocysteine. L-Cystathionine + H2O <=> L-Homocysteine + Ammonia + Pyruvate (R01286, EC 4.4.1.13). Catalysed by cysteine-S-conjugate beta-lyase: metC (ETEE_3159), metC (ETEE_3609); cysteine-S-conjugate beta-lyase: patB (ETEE_3426).
9) L-Homocysteine <=> L-Methionine. 5-Methyltetrahydrofolate + L-Homocysteine <=> Tetrahydrofolate + L-Methionine (R00946, EC 2.1.1.13). Catalysed by 5-methyltetrahydrofolate--homocysteine methyltransferase: metH (ETEE_1960). Alternatively: 5-Methyltetrahydropteroyltri-L-glutamate + L-Homocysteine <=> Tetrahydropteroyltri-L-glutamate + L-Methionine (R04405, EC 2.1.1.14). Catalysed by 5-methyltetrahydropteroyltriglutamate--homocysteine methyltransferase: metE (ETEE_1903).

[Cobalamin biosynthesis, cobyrinate a,c-diamide => cobalamin (module M00122, complete in this genome)]
1) Cob(II)yrinate a,c diamide <=> Adenosyl cobyrinate a,c diamide. 2 ATP + 2 Cob(II)yrinate a,c diamide + [Reduced NADPH---hemoprotein reductase] <=> 2 Triphosphate + 2 Adenosyl cobyrinate a,c diamide + [Oxidized NADPH---hemoprotein reductase] (R12184, EC 2.5.1.17). Catalysed by cob(I)alamin adenosyltransferase: cobO (ETEE_3552).
2) Adenosyl cobyrinate a,c diamide <=> Adenosyl cobyrinate hexaamide. Adenosyl cobyrinate a,c diamide + 4 L-Glutamine + 4 ATP + 4 H2O <=> Adenosyl cobyrinate hexaamide + 4 L-Glutamate + 4 Orthophosphate + 4 ADP (R05225, EC 6.3.5.10). Catalysed by adenosylcobyric acid synthase: cobQ (ETEE_3895), cobQ (ETEE_4047).
3) Adenosyl cobyrinate hexaamide <=> Adenosyl cobinamide. ATP + Adenosyl cobyrinate hexaamide + (R)-1-Aminopropan-2-ol <=> ADP + Orthophosphate + Adenosyl cobinamide (R07302, EC 6.3.1.10). Catalysed by adenosylcobinamide-phosphate synthase: cbiB (ETEE_4059).
4) Adenosyl cobinamide <=> Adenosyl cobinamide phosphate. Adenosyl cobinamide + ATP <=> Adenosyl cobinamide phosphate + ADP (R05221, EC 2.7.1.156). Catalysed by adenosylcobinamide kinase / adenosylcobinamide-phosphate guanylyltransferase: cobP (ETEE_4046). Alternatively: Adenosyl cobinamide + GTP <=> Adenosyl cobinamide phosphate + GDP (R06558, EC 2.7.1.156). Catalysed by adenosylcobinamide kinase / adenosylcobinamide-phosphate guanylyltransferase: cobP.
  Alternative to steps 3-4: Adenosyl cobyrinate hexaamide <=> Adenosyl cobinamide phosphate. Adenosyl cobyrinate hexaamide + D-1-Aminopropan-2-ol O-phosphate + ATP <=> Adenosyl cobinamide phosphate + ADP + Orthophosphate (R06529, EC 6.3.1.10). Catalysed by adenosylcobinamide-phosphate synthase: cbiB.
5) Adenosyl cobinamide phosphate <=> Adenosine-GDP-cobinamide. Adenosyl cobinamide phosphate + GTP <=> Adenosine-GDP-cobinamide + Diphosphate (R05222, EC 2.7.7.62). Catalysed by adenosylcobinamide kinase / adenosylcobinamide-phosphate guanylyltransferase: cobP.
6) New starting compound: Dimethylbenzimidazole <=> N1-(5-Phospho-alpha-D-ribosyl)-5,6-dimethylbenzimidazole. Nicotinate D-ribonucleotide + Dimethylbenzimidazole <=> Nicotinate + N1-(5-Phospho-alpha-D-ribosyl)-5,6-dimethylbenzimidazole + H+ (R04148, EC 2.4.2.21). Catalysed by nicotinate-nucleotide--dimethylbenzimidazole phosphoribosyltransferase: cobU (ETEE_3894).
7) N1-(5-Phospho-alpha-D-ribosyl)-5,6-dimethylbenzimidazole <=> alpha-Ribazole. N1-(5-Phospho-alpha-D-ribosyl)-5,6-dimethylbenzimidazole + H2O <=> alpha-Ribazole + Orthophosphate (R04594, EC 3.1.3.73). Catalysed by alpha-ribazole phosphatase: cobC2 (ETEE_3551).
8) Adenosine-GDP-cobinamide + alpha-Ribazole <=> Cobamide coenzyme. Cobamide coenzyme + GMP <=> Adenosine-GDP-cobinamide + alpha-Ribazole (R05223, EC 2.7.8.26). Catalysed by adenosylcobinamide-GDP ribazoletransferase: ETEE_3550.

[Riboflavin biosynthesis, plants and bacteria, GTP => riboflavin/FMN/FAD (module M00125, complete in this genome)]
1) GTP <=> 2,5-Diamino-6-(5-phospho-D-ribosylamino)pyrimidin-4(3H)-one. GTP + 4 H2O <=> Formate + 2,5-Diamino-6-(5-phospho-D-ribosylamino)pyrimidin-4(3H)-one + 2 Orthophosphate (R00425, EC 3.5.4.25). Catalysed by GTP cyclohydrolase II: ribA (ETEE_0077).
2) 2,5-Diamino-6-(5-phospho-D-ribosylamino)pyrimidin-4(3H)-one <=> 5-Amino-6-(5'-phosphoribosylamino)uracil. 2,5-Diamino-6-(5-phospho-D-ribosylamino)pyrimidin-4(3H)-one + H2O <=> 5-Amino-6-(5'-phosphoribosylamino)uracil + Ammonia (R03459, EC 3.5.4.26). Catalysed by diaminohydroxyphosphoribosylaminopyrimidine deaminase / 5-amino-6-(5-phosphoribosylamino)uracil reductase: ribD (ETEE_2902).
3) 5-Amino-6-(5'-phosphoribosylamino)uracil <=> 5-Amino-6-(5'-phospho-D-ribitylamino)uracil. 5-Amino-6-(5'-phospho-D-ribitylamino)uracil + NADP+ <=> 5-Amino-6-(5'-phosphoribosylamino)uracil + NADPH + H+ (R03458, EC 1.1.1.193). Catalysed by diaminohydroxyphosphoribosylaminopyrimidine deaminase / 5-amino-6-(5-phosphoribosylamino)uracil reductase: ribD.
4) 5-Amino-6-(5'-phospho-D-ribitylamino)uracil <=> 5-Amino-6-(1-D-ribitylamino)uracil. 5-Amino-6-(5'-phospho-D-ribitylamino)uracil + H2O <=> 5-Amino-6-(1-D-ribitylamino)uracil + Orthophosphate (R07280, EC 3.1.3.104). Catalysed by FMN hydrolase / 5-amino-6-(5-phospho-D-ribitylamino)uracil phosphatase: ETEE_1885.
5) New starting compound: D-Ribulose 5-phosphate <=> L-3,4-Dihydroxybutan-2-one 4-phosphate. D-Ribulose 5-phosphate <=> L-3,4-Dihydroxybutan-2-one 4-phosphate + Formate (R07281, EC 4.1.99.12). Catalysed by 3,4-dihydroxy 2-butanone 4-phosphate synthase: ribB (ETEE_2233).
6) 5-Amino-6-(1-D-ribitylamino)uracil + L-3,4-Dihydroxybutan-2-one 4-phosphate <=> 6,7-Dimethyl-8-(D-ribityl)lumazine. 5-Amino-6-(1-D-ribitylamino)uracil + L-3,4-Dihydroxybutan-2-one 4-phosphate <=> 6,7-Dimethyl-8-(D-ribityl)lumazine + 2 H2O + Orthophosphate (R04457, EC 2.5.1.78). Catalysed by 6,7-dimethyl-8-ribityllumazine synthase: ribH (ETEE_2903).
7) 6,7-Dimethyl-8-(D-ribityl)lumazine <=> Riboflavin. 2 6,7-Dimethyl-8-(D-ribityl)lumazine <=> Riboflavin + 5-Amino-6-(1-D-ribitylamino)uracil (R00066, EC 2.5.1.9). Catalysed by riboflavin synthase: ribE (ETEE_3574).
8) Riboflavin <=> FMN. ATP + Riboflavin <=> ADP + FMN (R00549, EC 2.7.1.26). Catalysed by riboflavin kinase / FMN adenylyltransferase: ribF (ETEE_2344).
9) FMN <=> FAD. ATP + FMN <=> Diphosphate + FAD (R00161, EC 2.7.7.2). Catalysed by riboflavin kinase / FMN adenylyltransferase: ribF.

[Menaquinone biosynthesis, chorismate (+ polyprenyl-PP) => menaquinol (module M00116, complete in this genome)]
1) Chorismate <=> Isochorismate (R01717, EC 5.4.4.2). Catalysed by menaquinone-specific isochorismate synthase: menF (ETEE_0382).
2) Isochorismate <=> 2-Succinyl-5-enolpyruvyl-6-hydroxy-3-cyclohexene-1-carboxylate. Isochorismate + 2-Oxoglutarate <=> 2-Succinyl-5-enolpyruvyl-6-hydroxy-3-cyclohexene-1-carboxylate + CO2 (R08165, EC 2.2.1.9). Catalysed by 2-succinyl-5-enolpyruvyl-6-hydroxy-3-cyclohexene-1-carboxylate synthase: menD (ETEE_0381).
3) 2-Succinyl-5-enolpyruvyl-6-hydroxy-3-cyclohexene-1-carboxylate <=> (1R,6R)-6-Hydroxy-2-succinylcyclohexa-2,4-diene-1-carboxylate. 2-Succinyl-5-enolpyruvyl-6-hydroxy-3-cyclohexene-1-carboxylate <=> (1R,6R)-6-Hydroxy-2-succinylcyclohexa-2,4-diene-1-carboxylate + Pyruvate (R08166, EC 4.2.99.20). Catalysed by 2-succinyl-6-hydroxy-2,4-cyclohexadiene-1-carboxylate synthase: menH (ETEE_0380).
4) (1R,6R)-6-Hydroxy-2-succinylcyclohexa-2,4-diene-1-carboxylate <=> 2-Succinylbenzoate. 2-Succinylbenzoate + H2O <=> (1R,6R)-6-Hydroxy-2-succinylcyclohexa-2,4-diene-1-carboxylate (R04031, EC 4.2.1.113). Catalysed by o-succinylbenzoate synthase: menC (ETEE_0378).
5) 2-Succinylbenzoate <=> 2-Succinylbenzoyl-CoA. ATP + 2-Succinylbenzoate + CoA <=> AMP + Diphosphate + 2-Succinylbenzoyl-CoA (R04030, EC 6.2.1.26). Catalysed by o-succinylbenzoate---CoA ligase: menE (ETEE_0377).
6) 2-Succinylbenzoyl-CoA <=> 1,4-Dihydroxy-2-naphthoyl-CoA. 2-Succinylbenzoyl-CoA <=> 1,4-Dihydroxy-2-naphthoyl-CoA + H2O (R07263, EC 4.1.3.36). Catalysed by naphthoate synthase: menB (ETEE_0379).
7) 1,4-Dihydroxy-2-naphthoyl-CoA <=> 1,4-Dihydroxy-2-naphthoate. 1,4-Dihydroxy-2-naphthoyl-CoA + H2O <=> 1,4-Dihydroxy-2-naphthoate + CoA (R07262, EC 3.1.2.28). Catalysed by 1,4-dihydroxy-2-naphthoyl-CoA hydrolase: ETEE_3829.
8) 1,4-Dihydroxy-2-naphthoate + all-trans-Polyprenyl diphosphate <=> Demethylmenaquinol. all-trans-Polyprenyl diphosphate + 1,4-Dihydroxy-2-naphthoate <=> Demethylmenaquinol + Diphosphate + CO2 (R10757, EC 2.5.1.74). Catalysed by 1,4-dihydroxy-2-naphthoate polyprenyltransferase: menA (ETEE_1655).
9) Demethylmenaquinol <=> Menaquinol. Demethylmenaquinol + S-Adenosyl-L-methionine <=> Menaquinol + S-Adenosyl-L-homocysteine (R09736, EC 2.1.1.163). Catalysed by demethylmenaquinone methyltransferase / 2-methoxy-6-polyprenyl-1,4-benzoquinol methylase: ubiE (ETEE_1908).

[Ubiquinone biosynthesis, prokaryotes, chorismate (+ polyprenyl-PP) => ubiquinol (module M00117, complete in this genome)]
1) Chorismate <=> 4-Hydroxybenzoate. 4-Hydroxybenzoate + Pyruvate <=> Chorismate (R01302, EC 4.1.3.40). Catalysed by chorismate lyase: ubiC (ETEE_1974).
2) 4-Hydroxybenzoate + all-trans-Polyprenyl diphosphate <=> 4-Hydroxy-3-polyprenylbenzoate. all-trans-Polyprenyl diphosphate + 4-Hydroxybenzoate <=> 4-Hydroxy-3-polyprenylbenzoate + Diphosphate (R05000, EC 2.5.1.39). Catalysed by 4-hydroxybenzoate polyprenyltransferase: ubiA (ETEE_1975).
3) 4-Hydroxy-3-polyprenylbenzoate <=> 2-Polyprenylphenol. 2-Polyprenylphenol + CO2 <=> 4-Hydroxy-3-polyprenylbenzoate (R04985, EC 4.1.1.98). Catalysed by 4-hydroxy-3-polyprenylbenzoate decarboxylase: ubiD (ETEE_1918); flavin prenyltransferase: ubiX (ETEE_0434).
4) 2-Polyprenylphenol <=> 2-Polyprenyl-6-hydroxyphenol. 2-Polyprenylphenol + NADPH + H+ + Oxygen <=> 2-Polyprenyl-6-hydroxyphenol + NADP+ + H2O (R08768, EC 1.14.13.240). Catalysed by 2-polyprenylphenol 6-hydroxylase: ETEE_1172.
5) 2-Polyprenyl-6-hydroxyphenol <=> 2-Polyprenyl-6-methoxyphenol. 2-Polyprenyl-6-hydroxyphenol + S-Adenosyl-L-methionine <=> 2-Polyprenyl-6-methoxyphenol + S-Adenosyl-L-homocysteine (R08769, EC 2.1.1.222). Catalysed by 2-polyprenyl-6-hydroxyphenyl methylase / 3-demethylubiquinone-9 3-methyltransferase: ubiG (ETEE_0360).
6) 2-Polyprenyl-6-methoxyphenol <=> 2-Methoxy-6-all-trans-polyprenyl-1,4-benzoquinol. 2-Polyprenyl-6-methoxyphenol + Oxygen <=> 2-Methoxy-6-all-trans-polyprenyl-1,4-benzoquinol + H2O (R12658, EC 1.14.13.-). Catalysed by 2-octaprenyl-6-methoxyphenol hydroxylase: ubiH (ETEE_1173).
7) 2-Methoxy-6-all-trans-polyprenyl-1,4-benzoquinol <=> 5-Methoxy-2-methyl-3-(all-trans-polyprenyl)benzene-1,4-diol. S-Adenosyl-L-methionine + 2-Methoxy-6-all-trans-polyprenyl-1,4-benzoquinol <=> S-Adenosyl-L-homocysteine + 5-Methoxy-2-methyl-3-(all-trans-polyprenyl)benzene-1,4-diol (R09737, EC 2.1.1.201). Catalysed by demethylmenaquinone methyltransferase / 2-methoxy-6-polyprenyl-1,4-benzoquinol methylase: ubiE.
8) 5-Methoxy-2-methyl-3-(all-trans-polyprenyl)benzene-1,4-diol <=> 3-Demethylubiquinol. 5-Methoxy-2-methyl-3-(all-trans-polyprenyl)benzene-1,4-diol + Reduced acceptor + Oxygen <=> 3-Demethylubiquinol + Acceptor + H2O (R12067, EC 1.14.99.60). Catalysed by 3-demethoxyubiquinol 3-hydroxylase: ubiF (ETEE_0723).
9) 3-Demethylubiquinol <=> Ubiquinol. S-Adenosyl-L-methionine + 3-Demethylubiquinol <=> S-Adenosyl-L-homocysteine + Ubiquinol (R12657, EC 2.1.1.64). Catalysed by 2-polyprenyl-6-hydroxyphenyl methylase / 3-demethylubiquinone-9 3-methyltransferase: ubiG.

[C5 isoprenoid biosynthesis, non-mevalonate pathway (module M00096, complete in this genome)]
1) D-Glyceraldehyde 3-phosphate + Pyruvate <=> 1-Deoxy-D-xylulose 5-phosphate. Pyruvate + D-Glyceraldehyde 3-phosphate <=> 1-Deoxy-D-xylulose 5-phosphate + CO2 (R05636, EC 2.2.1.7). Catalysed by 1-deoxy-D-xylulose-5-phosphate synthase: dxs (ETEE_2907).
2) 1-Deoxy-D-xylulose 5-phosphate <=> 2-C-Methyl-D-erythritol 4-phosphate. 2-C-Methyl-D-erythritol 4-phosphate + NADP+ <=> 1-Deoxy-D-xylulose 5-phosphate + NADPH + H+ (R05688, EC 1.1.1.267). Catalysed by 1-deoxy-D-xylulose-5-phosphate reductoisomerase: dxr (ETEE_2502).
3) 2-C-Methyl-D-erythritol 4-phosphate <=> 4-(Cytidine 5'-diphospho)-2-C-methyl-D-erythritol. 2-C-Methyl-D-erythritol 4-phosphate + CTP <=> 4-(Cytidine 5'-diphospho)-2-C-methyl-D-erythritol + Diphosphate (R05633, EC 2.7.7.60). Catalysed by 2-C-methyl-D-erythritol 4-phosphate cytidylyltransferase: ispD (ETEE_1102).
4) 4-(Cytidine 5'-diphospho)-2-C-methyl-D-erythritol <=> 2-Phospho-4-(cytidine 5'-diphospho)-2-C-methyl-D-erythritol. 4-(Cytidine 5'-diphospho)-2-C-methyl-D-erythritol + ATP <=> 2-Phospho-4-(cytidine 5'-diphospho)-2-C-methyl-D-erythritol + ADP (R05634, EC 2.7.1.148). Catalysed by 4-diphosphocytidyl-2-C-methyl-D-erythritol kinase: ispE (ETEE_3393).
5) 2-Phospho-4-(cytidine 5'-diphospho)-2-C-methyl-D-erythritol <=> 2-C-Methyl-D-erythritol 2,4-cyclodiphosphate. 2-Phospho-4-(cytidine 5'-diphospho)-2-C-methyl-D-erythritol <=> 2-C-Methyl-D-erythritol 2,4-cyclodiphosphate + CMP (R05637, EC 4.6.1.12). Catalysed by 2-C-methyl-D-erythritol 2,4-cyclodiphosphate synthase: ispF (ETEE_1101).
6) 2-C-Methyl-D-erythritol 2,4-cyclodiphosphate <=> 1-Hydroxy-2-methyl-2-butenyl 4-diphosphate. 2-C-Methyl-D-erythritol 2,4-cyclodiphosphate + 2 Reduced ferredoxin <=> 1-Hydroxy-2-methyl-2-butenyl 4-diphosphate + H2O + 2 Oxidized ferredoxin (R08689, EC 1.17.7.1). Catalysed by (E)-4-hydroxy-3-methylbut-2-enyl-diphosphate synthase: gcpE (ETEE_1021). Alternatively: 1-Hydroxy-2-methyl-2-butenyl 4-diphosphate + H2O + Oxidized flavodoxin <=> 2-C-Methyl-D-erythritol 2,4-cyclodiphosphate + Reduced flavodoxin (R10859, EC 1.17.7.3). Catalysed by (E)-4-hydroxy-3-methylbut-2-enyl-diphosphate synthase: gcpE.
7) 1-Hydroxy-2-methyl-2-butenyl 4-diphosphate <=> Isopentenyl diphosphate. 1-Hydroxy-2-methyl-2-butenyl 4-diphosphate + 2 Reduced ferredoxin + 2 H+ <=> Isopentenyl diphosphate + 2 Oxidized ferredoxin + H2O (R05884, EC 1.17.7.4). Catalysed by 4-hydroxy-3-methylbut-2-en-1-yl diphosphate reductase: lytB (ETEE_2348).
8) Isopentenyl diphosphate <=> Dimethylallyl diphosphate (R01123, EC 5.3.3.2). Catalysed by isopentenyl-diphosphate Delta-isomerase: idi (ETEE_1633).

[Thiamine biosynthesis, prokaryotes, AIR (+ DXP/tyrosine) => TMP/TPP (module M00127, complete in this genome)]
1) Sulfur-carrier protein <=> Adenylyl-[sulfur-carrier protein]. Sulfur-carrier protein + ATP <=> Adenylyl-[sulfur-carrier protein] + Diphosphate (R07459, EC 2.7.7.73). Catalysed by sulfur carrier protein ThiS adenylyltransferase: thiF (ETEE_2783).
2) Adenylyl-[sulfur-carrier protein] <=> Thiocarboxy-[sulfur-carrier protein]. [Enzyme]-S-sulfanylcysteine + Adenylyl-[sulfur-carrier protein] + Reduced acceptor <=> AMP + Thiocarboxy-[sulfur-carrier protein] + [Enzyme]-cysteine + Acceptor (R07461, EC 2.8.1.4). Catalysed by tRNA uracil 4-sulfurtransferase: thiI (ETEE_2910).
3) New starting compound: L-Tyrosine <=> Iminoglycine. L-Tyrosine + S-Adenosyl-L-methionine + Reduced acceptor <=> Iminoglycine + 4-Cresol + 5'-Deoxyadenosine + L-Methionine + Acceptor (R10246, EC 4.1.99.19). Catalysed by 2-iminoacetate synthase: thiH (ETEE_2786).
4) 1-Deoxy-D-xylulose 5-phosphate + Iminoglycine + Thiocarboxy-[sulfur-carrier protein] <=> 2-[(2R,5Z)-2-Carboxy-4-methylthiazol-5(2H)-ylidene]ethyl phosphate. 1-Deoxy-D-xylulose 5-phosphate + Iminoglycine + Thiocarboxy-[sulfur-carrier protein] <=> 2-[(2R,5Z)-2-Carboxy-4-methylthiazol-5(2H)-ylidene]ethyl phosphate + Sulfur-carrier protein + 2 H2O (R10247, EC 2.8.1.10). Catalysed by thiazole synthase: thiG (ETEE_2785).
5) 2-[(2R,5Z)-2-Carboxy-4-methylthiazol-5(2H)-ylidene]ethyl phosphate <=> 2-(2-Carboxy-4-methylthiazol-5-yl)ethyl phosphate. Reaction R09977. No gene is listed for this step.
6) New starting compound: Aminoimidazole ribotide <=> 4-Amino-2-methyl-5-(phosphooxymethyl)pyrimidine. Aminoimidazole ribotide + S-Adenosyl-L-methionine <=> 4-Amino-2-methyl-5-(phosphooxymethyl)pyrimidine + 5'-Deoxyadenosine + L-Methionine + Formate + CO (R03472, EC 4.1.99.17). Catalysed by phosphomethylpyrimidine synthase: thiC (ETEE_1936).
7) 4-Amino-2-methyl-5-(phosphooxymethyl)pyrimidine <=> 4-Amino-5-hydroxymethyl-2-methylpyrimidine diphosphate. ATP + 4-Amino-2-methyl-5-(phosphooxymethyl)pyrimidine <=> ADP + 4-Amino-5-hydroxymethyl-2-methylpyrimidine diphosphate (R04509, EC 2.7.4.7). Catalysed by hydroxymethylpyrimidine/phosphomethylpyrimidine kinase: thiD (ETEE_2999).
8) 4-Amino-5-hydroxymethyl-2-methylpyrimidine diphosphate + 2-(2-Carboxy-4-methylthiazol-5-yl)ethyl phosphate <=> Thiamin monophosphate. 4-Amino-5-hydroxymethyl-2-methylpyrimidine diphosphate + 2-(2-Carboxy-4-methylthiazol-5-yl)ethyl phosphate <=> Thiamin monophosphate + Diphosphate + CO2 (R10712, EC 2.5.1.3). Catalysed by thiamine-phosphate pyrophosphorylase: thiE (ETEE_2782).
9) Thiamin monophosphate <=> Thiamin diphosphate. ATP + Thiamin monophosphate <=> ADP + Thiamin diphosphate (R00617, EC 2.7.4.16). Catalysed by thiamine-monophosphate kinase: thiL (ETEE_2905).

[Deoxyribonucleotide biosynthesis, ADP/GDP/CDP/UDP => dATP/dGTP/dCTP/dUTP (module M00053, complete in this genome)]
1) ADP <=> dADP. dADP + Thioredoxin disulfide + H2O <=> Thioredoxin + ADP (R02017, EC 1.17.4.1). Catalysed by ribonucleoside-diphosphate reductase alpha chain: nrdA (ETEE_0361); ribonucleoside-diphosphate reductase beta chain: nrdB (ETEE_0362).
2) dADP <=> dATP. ATP + dADP <=> ADP + dATP (R01137, EC 2.7.4.6). Catalysed by nucleoside-diphosphate kinase: ndk (ETEE_1025).
3) New starting compound: GDP <=> dGDP. dGDP + Thioredoxin disulfide + H2O <=> GDP + Thioredoxin (R02019, EC 1.17.4.1). Catalysed by ribonucleoside-diphosphate reductase alpha chain: nrdA; ribonucleoside-diphosphate reductase beta chain: nrdB.
4) dGDP <=> dGTP. ATP + dGDP <=> ADP + dGTP (R01857, EC 2.7.4.6). Catalysed by nucleoside-diphosphate kinase: ndk.
5) New starting compound: CDP <=> dCDP. dCDP + Thioredoxin disulfide + H2O <=> Thioredoxin + CDP (R02024, EC 1.17.4.1). Catalysed by ribonucleoside-diphosphate reductase alpha chain: nrdA; ribonucleoside-diphosphate reductase beta chain: nrdB.
6) dCDP <=> dCTP. ATP + dCDP <=> ADP + dCTP (R02326, EC 2.7.4.6). Catalysed by nucleoside-diphosphate kinase: ndk.
7) New starting compound: UDP <=> dUDP. dUDP + Thioredoxin disulfide + H2O <=> Thioredoxin + UDP (R02018, EC 1.17.4.1). Catalysed by ribonucleoside-diphosphate reductase alpha chain: nrdA; ribonucleoside-diphosphate reductase beta chain: nrdB.
8) dUDP <=> dUTP. ATP + dUDP <=> ADP + dUTP (R02331, EC 2.7.4.6). Catalysed by nucleoside-diphosphate kinase: ndk.

[Gluconeogenesis, oxaloacetate => fructose-6P (module M00003, complete in this genome)]
1) Oxaloacetate <=> Phosphoenolpyruvate. ATP + Oxaloacetate <=> ADP + Phosphoenolpyruvate + CO2 (R00341, EC 4.1.1.49). Catalysed by phosphoenolpyruvate carboxykinase (ATP): pckA (ETEE_1505).
2) Phosphoenolpyruvate <=> 2-Phospho-D-glycerate. Reaction R00658 (eno), as in step 9 of module M00001.
3) 2-Phospho-D-glycerate <=> 3-Phospho-D-glycerate. Reaction R01518 (gpmA, gpmI, gpmB), as in step 8 of module M00001.
4) 3-Phospho-D-glycerate <=> 3-Phospho-D-glyceroyl phosphate. Reaction R01512 (pgk), as in step 7 of module M00001.
5) 3-Phospho-D-glyceroyl phosphate <=> D-Glyceraldehyde 3-phosphate. Reaction R01061 (gapA), as in step 6 of module M00001.
6) D-Glyceraldehyde 3-phosphate <=> Glycerone phosphate. Reaction R01015 (tpi), as in step 5 of module M00001.
7) Glycerone phosphate + D-Glyceraldehyde 3-phosphate <=> D-Fructose 1,6-bisphosphate. Reaction R01068 (fbaA), as in step 4 of module M00001.
8) D-Fructose 1,6-bisphosphate <=> D-Fructose 6-phosphate. D-Fructose 1,6-bisphosphate + H2O <=> D-Fructose 6-phosphate + Orthophosphate (R00762, EC 3.1.3.11). Catalysed by fructose-1,6-bisphosphatase II: glpX (ETEE_1661); fructose-1,6-bisphosphatase I: fbp (ETEE_2139).
